Biosynthesis of various plant secondary metabolites - Burkholderia sp. MS389
KEGG pathway burm00999
Organism: Burkholderia sp. MS389 (Prokaryotes > Bacteria > Betaproteobacteria > Burkholderia)
Projected from a reference pathway through KEGG orthologs, so not all of it need apply to this organism.
Only part of this genome's gene assignments is listed here.
Class: Metabolism > Biosynthesis of other secondary metabolites

Reactions:
- L-Methionine => S-Adenosyl-L-methionine. Orthophosphate + Diphosphate + S-Adenosyl-L-methionine <=> ATP + L-Methionine + H2O (R00177, EC 2.5.1.6). Catalysed by S-adenosylmethionine synthetase: GJG85_16335.
- cis-beta-D-Glucosyl-2-hydroxycinnamate => cis-2-Hydroxycinnamate. cis-beta-D-Glucosyl-2-hydroxycinnamate + H2O <=> cis-2-Hydroxycinnamate + D-Glucose (R04998, EC 3.2.1.21). Catalysed by beta-glucosidase: GJG85_12785, GJG85_17695; beta-glucosidase: GJG85_15590.
- 3-Dehydroshikimate => 3,5-Dehydroshikimate. 3-Dehydroshikimate + NADP+ <=> 3,5-Dehydroshikimate + NADPH + H+ (R12885, EC 1.1.1.25). Catalysed by shikimate dehydrogenase: aroE (GJG85_03135), aroE (GJG85_32040).
